Pathway: Metabolic pathways - Eshraghiella crossota (part 4 of 4)
KEGG pathway bcro01100
Organism: Eshraghiella crossota (Prokaryotes > Bacteria > Clostridia > Eshraghiella)
Derived from the reference map by orthology, which does not show that the pathway is active here.

Further reactions
IMP <=> Hypoxanthine. IMP + Diphosphate <=> Hypoxanthine + 5-Phospho-alpha-D-ribose 1-diphosphate (R01132, EC 2.4.2.8). Catalysed by hypoxanthine phosphoribosyltransferase: hpt.
Dimethylallyl diphosphate <=> tRNA containing 6-isopentenyladenosine. Dimethylallyl diphosphate + tRNA adenine <=> Diphosphate + tRNA containing 6-isopentenyladenosine (R01122, EC 2.5.1.75). Catalysed by tRNA dimethylallyltransferase: miaA (NQ527_06335).
2-Oxobutanoate <=> Propanoyl-CoA. 2-Oxobutanoate + CoA <=> Propanoyl-CoA + Formate (R06987, EC 2.3.1.54). Catalysed by formate C-acetyltransferase: pflB.
D-Fructose 1-phosphate <=> Glycerone phosphate. D-Fructose 1-phosphate <=> Glycerone phosphate + D-Glyceraldehyde (R02568, EC 4.1.2.13). Catalysed by fructose-bisphosphate aldolase, class II: fba.
D-Fructose 1-phosphate <=> D-Fructose 1,6-bisphosphate. ATP + D-Fructose 1-phosphate <=> ADP + D-Fructose 1,6-bisphosphate (R13203, EC 2.7.1.56). Catalysed by 1-phosphofructokinase: pfkB (NQ527_08225).
D-Fructose <=> D-Fructose 1-phosphate. Protein N(pi)-phospho-L-histidine + D-Fructose <=> Protein histidine + D-Fructose 1-phosphate (R03232, EC 2.7.1.202). Catalysed by fructose PTS system EIIBC or EIIC component: NQ527_08220.
beta-D-Glucose <=> beta-D-Glucose 6-phosphate. ATP + beta-D-Glucose <=> ADP + beta-D-Glucose 6-phosphate (R01600, EC 2.7.1.2). Catalysed by glucokinase: NQ527_02670.
CTP <=> CMP. CTP + H2O <=> CMP + Diphosphate (R00515, EC 3.6.1.-). Catalysed by nucleoside triphosphate pyrophosphatase: NQ527_05290.
Cytidine <=> Uridine. Cytidine + H2O <=> Uridine + Ammonia (R01878, EC 3.5.4.5). Catalysed by cytidine deaminase: NQ527_06280.
Cytidine <=> Cytosine. Cytidine + Orthophosphate <=> Cytosine + alpha-D-Ribose 1-phosphate (R02296, EC 2.4.2.2). Catalysed by pyrimidine-nucleoside phosphorylase: NQ527_07165.
CMP <=> Cytidine. ATP + Cytidine <=> ADP + CMP (R00513, EC 2.7.1.48). Catalysed by uridine kinase: NQ527_05955.
CMP <=> Cytidine. UTP + Cytidine <=> UDP + CMP (R00516). Catalysed by uridine kinase: NQ527_05955.
CMP <=> Cytidine. GTP + Cytidine <=> GDP + CMP (R00517, EC 2.7.1.48). Catalysed by uridine kinase: NQ527_05955.
CMP <=> Cytidine. dATP + Cytidine <=> dADP + CMP (R01548). Catalysed by uridine kinase: NQ527_05955.
CMP <=> Cytidine. dGTP + Cytidine <=> dGDP + CMP (R02091). Catalysed by uridine kinase: NQ527_05955.
CMP <=> Cytidine. dCTP + Cytidine <=> dCDP + CMP (R02371). Catalysed by uridine kinase: NQ527_05955.
CMP <=> Cytidine. dUTP + Cytidine <=> dUDP + CMP (R02372). Catalysed by uridine kinase: NQ527_05955.
CDP <=> CMP. ATP + CMP <=> ADP + CDP (R00512, EC 2.7.4.25). Catalysed by CMP/dCMP kinase: cmk (NQ527_07115).
dUMP <=> dCMP. dCMP + H2O <=> dUMP + Ammonia (R01663, EC 3.5.4.12). Catalysed by dCMP deaminase: NQ527_06300.
dUTP <=> UTP. UTP + Formate <=> dUTP + CO2 + H2O (R11635, EC 1.1.98.6). Catalysed by ribonucleoside-triphosphate reductase (formate): nrdD.
CTP <=> dCTP. CTP + Formate <=> dCTP + CO2 + H2O (R11636, EC 1.1.98.6). Catalysed by ribonucleoside-triphosphate reductase (formate): nrdD.
Glutaconyl-1-CoA <=> Crotonoyl-CoA. Glutaconyl-1-CoA <=> Crotonoyl-CoA + CO2 (R03028, EC 1.3.8.6, 7.2.4.5). Catalysed by carboxybiotin decarboxylase: NQ527_07135.
L-Serine <=> 5,10-Methylenetetrahydromethanopterin. L-Serine + 5,6,7,8-Tetrahydromethanopterin <=> 5,10-Methylenetetrahydromethanopterin + Glycine + H2O (R09099, EC 2.1.2.1). Catalysed by glycine hydroxymethyltransferase: NQ527_09045.
Hydroxyproline <=> L-1-Pyrroline-3-hydroxy-5-carboxylate. Hydroxyproline + NAD+ <=> L-1-Pyrroline-3-hydroxy-5-carboxylate + NADH + H+ (R03291, EC 1.5.1.2). Catalysed by pyrroline-5-carboxylate reductase: proC.
Hydroxyproline <=> L-1-Pyrroline-3-hydroxy-5-carboxylate. Hydroxyproline + NADP+ <=> L-1-Pyrroline-3-hydroxy-5-carboxylate + NADPH + H+ (R03293, EC 1.5.1.2). Catalysed by pyrroline-5-carboxylate reductase: proC.
alpha-D-Ribose 1-phosphate <=> D-Ribose 5-phosphate (R01057, EC 5.4.2.2, 5.4.2.7). Catalysed by phosphoglucomutase: NQ527_03950; phosphopentomutase: NQ527_07170.
UMP <=> UTP. UTP + H2O <=> UMP + Diphosphate (R00662, EC 3.6.1.-). Catalysed by nucleoside triphosphate pyrophosphatase: NQ527_05290.
UMP <=> Uracil. UMP + Diphosphate <=> Uracil + 5-Phospho-alpha-D-ribose 1-diphosphate (R00966, EC 2.4.2.9). Catalysed by uracil phosphoribosyltransferase: upp (NQ527_01440).
UMP <=> Uridine. UTP + Uridine <=> UDP + UMP (R00967). Catalysed by uridine kinase: NQ527_05955.
UMP <=> Uridine. GTP + Uridine <=> GDP + UMP (R00968, EC 2.7.1.48). Catalysed by uridine kinase: NQ527_05955.
UMP <=> Uridine. ITP + Uridine <=> IDP + UMP (R00970). Catalysed by uridine kinase: NQ527_05955.
UMP <=> Uridine. dGTP + Uridine <=> dGDP + UMP (R01880). Catalysed by uridine kinase: NQ527_05955.
UMP <=> Uridine. dTTP + Uridine <=> dTDP + UMP (R02097). Catalysed by uridine kinase: NQ527_05955.
UMP <=> Uridine. dCTP + Uridine <=> dCDP + UMP (R02327). Catalysed by uridine kinase: NQ527_05955.
UMP <=> Uridine. dUTP + Uridine <=> dUDP + UMP (R02332). Catalysed by uridine kinase: NQ527_05955.
Thiamin diphosphate <=> Thiamin monophosphate. Thiamin diphosphate + H2O <=> Thiamin monophosphate + Orthophosphate (R00615, EC 3.6.1.-). Catalysed by ribosome biogenesis GTPase / thiamine phosphate phosphatase: rsgA.
Thiamin diphosphate <=> Thiamin triphosphate. Thiamin diphosphate + ADP <=> Thiamin triphosphate + AMP (R11319, EC 2.7.4.3). Catalysed by adenylate kinase: NQ527_10730.
meso-2,6-Diaminoheptanedioate <=> UDP-N-acetylmuramoyl-L-alanyl-gamma-D-glutamyl-meso-2,6-diaminopimelate. ATP + UDP-N-acetylmuramoyl-L-alanyl-D-glutamate + meso-2,6-Diaminoheptanedioate <=> ADP + Orthophosphate + UDP-N-acetylmuramoyl-L-alanyl-gamma-D-glutamyl-meso-2,6-diaminopimelate (R02788, EC 6.3.2.13). Catalysed by UDP-N-acetylmuramoyl-L-alanyl-D-glutamate--2,6-diaminopimelate ligase: NQ527_08385.
UDP-N-acetylmuramoyl-L-alanyl-gamma-D-glutamyl-meso-2,6-diaminopimelate <=> UDP-N-acetylmuramoyl-L-alanyl-D-glutamyl-6-carboxy-L-lysyl-D-alanyl-D-alanine. ATP + UDP-N-acetylmuramoyl-L-alanyl-gamma-D-glutamyl-meso-2,6-diaminopimelate + D-Alanyl-D-alanine <=> ADP + Orthophosphate + UDP-N-acetylmuramoyl-L-alanyl-D-glutamyl-6-carboxy-L-lysyl-D-alanyl-D-alanine (R04617, EC 6.3.2.10). Catalysed by UDP-N-acetylmuramoyl-tripeptide--D-alanyl-D-alanine ligase: NQ527_08395.
UDP-N-acetylmuramoyl-L-alanyl-D-glutamyl-6-carboxy-L-lysyl-D-alanyl-D-alanine <=> Undecaprenyl-diphospho-N-acetylmuramoyl-L-alanyl-D-glutamyl-meso-2,6-diaminopimeloyl-D-alanyl-D-alanine. UDP-N-acetylmuramoyl-L-alanyl-D-glutamyl-6-carboxy-L-lysyl-D-alanyl-D-alanine + di-trans,poly-cis-Undecaprenyl phosphate <=> UMP + Undecaprenyl-diphospho-N-acetylmuramoyl-L-alanyl-D-glutamyl-meso-2,6-diaminopimeloyl-D-alanyl-D-alanine (R05630, EC 2.7.8.13). Catalysed by phospho-N-acetylmuramoyl-pentapeptide-transferase: NQ527_00155.
Undecaprenyl-diphospho-N-acetylmuramoyl-L-alanyl-D-glutamyl-meso-2,6-diaminopimeloyl-D-alanyl-D-alanine <=> Undecaprenyl-diphospho-N-acetylmuramoyl-(N-acetylglucosamine)-L-alanyl-D-glutamyl-meso-2,6-diaminopimeloyl-D-alanyl-D-alanine. Undecaprenyl-diphospho-N-acetylmuramoyl-L-alanyl-D-glutamyl-meso-2,6-diaminopimeloyl-D-alanyl-D-alanine + UDP-N-acetyl-alpha-D-glucosamine <=> Undecaprenyl-diphospho-N-acetylmuramoyl-(N-acetylglucosamine)-L-alanyl-D-glutamyl-meso-2,6-diaminopimeloyl-D-alanyl-D-alanine + UDP (R05032, EC 2.4.1.227). Catalysed by UDP-N-acetylglucosamine--N-acetylmuramyl-(pentapeptide) pyrophosphoryl-undecaprenol N-acetylglucosamine transferase: NQ527_00265.
Sucrose <=> D-Glucose + D-Fructose. Sucrose + H2O <=> D-Fructose + D-Glucose (R00801, EC 3.2.1.20). Catalysed by alpha-glucosidase: NQ527_01385.
Nicotinate D-ribonucleotide <=> Nicotinate. Nicotinate D-ribonucleotide + Diphosphate + ADP + Orthophosphate <=> Nicotinate + 5-Phospho-alpha-D-ribose 1-diphosphate + ATP + H2O + H+ (R01724, EC 6.3.4.21). Catalysed by nicotinate phosphoribosyltransferase: pncB (NQ527_06860).
Nicotinate D-ribonucleoside <=> Nicotinate. Nicotinate D-ribonucleoside + Orthophosphate <=> Nicotinate + alpha-D-Ribose 1-phosphate + H+ (R02295, EC 2.4.2.1). Catalysed by purine-nucleoside phosphorylase: NQ527_08465.
NAD+ <=> Nicotinamide. NAD+ + Histone N6-acetyl-L-lysine + H2O <=> Nicotinamide + Histone-L-lysine + O-Acetyl-ADP-ribose + H+ (R10633, EC 2.3.1.286). Catalysed by NAD-dependent protein deacetylase/lipoamidase: NQ527_07160.
NAD+ <=> Nicotinamide. NAD+ + Protein N6-acetyl-L-lysine + H2O <=> Nicotinamide + Protein lysine + O-Acetyl-ADP-ribose + H+ (R10634, EC 2.3.1.286). Catalysed by NAD-dependent protein deacetylase/lipoamidase: NQ527_07160.
dGDP <=> dGTP. dGTP + Pyruvate <=> dGDP + Phosphoenolpyruvate (R01858, EC 2.7.1.40). Catalysed by pyruvate kinase: pyk.
dGDP <=> dGMP. ATP + dGMP <=> ADP + dGDP (R02090, EC 2.7.4.8). Catalysed by guanylate kinase: gmk.
dCDP <=> dCMP. ATP + dCMP <=> ADP + dCDP (R01665, EC 2.7.4.25). Catalysed by CMP/dCMP kinase: cmk.
L-Alanine <=> D-Alanine (R00401, EC 5.1.1.1). Catalysed by alanine racemase: alr (NQ527_08435).
Indole <=> L-Tryptophan. L-Serine + Indole <=> L-Tryptophan + H2O (R00674, EC 4.2.1.20). Catalysed by tryptophan synthase alpha chain: trpA; tryptophan synthase beta chain: trpB.
Pyridoxamine phosphate <=> Pyridoxamine. ATP + Pyridoxamine <=> ADP + Pyridoxamine phosphate (R02493, EC 2.7.1.35). Catalysed by pyridoxine kinase: NQ527_05550.
O-Phospho-L-serine <=> L-Cysteine. O-Phospho-L-serine + Hydrogen sulfide <=> L-Cysteine + Orthophosphate (R07274, EC 2.5.1.47). Catalysed by cysteine synthase: NQ527_03160, cysK.
Thymine <=> Thymidine. Thymidine + Orthophosphate <=> Thymine + 2-Deoxy-D-ribose 1-phosphate (R01570, EC 2.4.2.2). Catalysed by pyrimidine-nucleoside phosphorylase: NQ527_07165.
dTTP <=> dTMP. dTTP + H2O <=> dTMP + Diphosphate (R11323, EC 3.6.1.-). Catalysed by nucleoside triphosphate pyrophosphatase: NQ527_05290.
Thymidine <=> dTMP. dTMP + H2O <=> Thymidine + Orthophosphate (R01569, EC 3.1.3.89). Catalysed by 5'-deoxynucleotidase: yfbR.
Biotin <=> Biotinyl-5'-AMP. ATP + Biotin <=> Diphosphate + Biotinyl-5'-AMP (R01074, EC 6.3.4.15). Catalysed by BirA family transcriptional regulator, biotin operon repressor / biotin---[acetyl-CoA-carboxylase] ligase: NQ527_02735.
Biotinyl-5'-AMP <=> Holo-[carboxylase]. Biotinyl-5'-AMP + Apo-[carboxylase] <=> AMP + Holo-[carboxylase] (R05145, EC 6.3.4.15). Catalysed by BirA family transcriptional regulator, biotin operon repressor / biotin---[acetyl-CoA-carboxylase] ligase: NQ527_02735.
Maltose <=> D-Glucose. Maltose + H2O <=> 2 D-Glucose (R00028, EC 3.2.1.20). Catalysed by alpha-glucosidase: NQ527_01385.
Maltose <=> D-Glucose. Amylose + n D-Glucose <=> n Maltose (R05196, EC 2.4.1.25). Catalysed by 4-alpha-glucanotransferase: malQ.
S-Adenosyl-L-homocysteine <=> S-Inosyl-L-homocysteine. S-Adenosyl-L-homocysteine + H2O <=> S-Inosyl-L-homocysteine + Ammonia (R00193, EC 3.5.4.28). Catalysed by 5-methylthioadenosine/S-adenosylhomocysteine deaminase: NQ527_03130.
Tetrahydrobiopterin <=> 7,8-Dihydrobiopterin. Tetrahydrobiopterin + NADP+ <=> 7,8-Dihydrobiopterin + NADPH + H+ (R11765, EC 1.5.1.3). Catalysed by dihydrofolate reductase: NQ527_09450.
Propanoate <=> Propanoyl phosphate. ATP + Propanoate <=> ADP + Propanoyl phosphate (R01353, EC 2.7.2.1). Catalysed by acetate kinase: NQ527_06955.
D-Tagatose 6-phosphate <=> D-Tagatose 1,6-bisphosphate. D-Tagatose 6-phosphate + ATP <=> D-Tagatose 1,6-bisphosphate + ADP (R03236, EC 2.7.1.11). Catalysed by 6-phosphofructokinase 1: pfkA; ATP-dependent phosphofructokinase / diphosphate-dependent phosphofructokinase: NQ527_03540, NQ527_07980.
D-Tagatose 6-phosphate <=> D-Tagatose 1,6-bisphosphate. CTP + D-Tagatose 6-phosphate <=> CDP + D-Tagatose 1,6-bisphosphate (R03237, EC 2.7.1.11). Catalysed by 6-phosphofructokinase 1: pfkA.
D-Tagatose 6-phosphate <=> D-Tagatose 1,6-bisphosphate. UTP + D-Tagatose 6-phosphate <=> UDP + D-Tagatose 1,6-bisphosphate (R03238, EC 2.7.1.11). Catalysed by 6-phosphofructokinase 1: pfkA.
D-Tagatose 6-phosphate <=> D-Tagatose 1,6-bisphosphate. ITP + D-Tagatose 6-phosphate <=> IDP + D-Tagatose 1,6-bisphosphate (R03239, EC 2.7.1.11). Catalysed by 6-phosphofructokinase 1: pfkA.
Agmatine <=> N-Carbamoylputrescine. Agmatine + H2O <=> N-Carbamoylputrescine + Ammonia (R01416, EC 3.5.3.12). Catalysed by agmatine deiminase: aguA (NQ527_01340).
N-Carbamoylputrescine <=> Putrescine. N-Carbamoylputrescine + H2O <=> Putrescine + CO2 + Ammonia (R01152, EC 3.5.1.53). Catalysed by N-carbamoylputrescine amidase: NQ527_01345.
Agmatine <=> N1-[(S)-3-amino-3-carboxypropyl]agmatine. N1-[(S)-3-amino-3-carboxypropyl]agmatine + NADP+ + H2O <=> Agmatine + L-Aspartate 4-semialdehyde + NADPH + H+ (R13291, EC 1.5.1.55). Catalysed by carboxyaminopropylagmatine dehydrogenase: NQ527_01330.
N1-[(S)-3-amino-3-carboxypropyl]agmatine <=> N1-(3-Aminopropyl)agmatine. N1-[(S)-3-amino-3-carboxypropyl]agmatine <=> N1-(3-Aminopropyl)agmatine + CO2 (R13284, EC 4.1.1.127). Catalysed by carboxyaminopropylagmatine decarboxylase: nspC (NQ527_01335).
UDP-L-arabinose <=> UDP-L-arabinofuranose (R09009, EC 5.4.99.9). Catalysed by UDP-galactopyranose mutase: glf.
Lactose <=> alpha-D-Glucose + D-Galactose. Lactose + H2O <=> alpha-D-Glucose + D-Galactose (R01678, EC 3.2.1.23). Catalysed by beta-galactosidase: NQ527_01855, NQ527_01860, NQ527_03385.
sn-Glycerol 3-phosphate <=> Glycerone phosphate. sn-Glycerol 3-phosphate + NAD+ <=> Glycerone phosphate + NADH + H+ (R00842, EC 1.1.1.94). Catalysed by glycerol-3-phosphate dehydrogenase (NAD(P)+): NQ527_06220.
sn-Glycerol 3-phosphate <=> Glycerone phosphate. sn-Glycerol 3-phosphate + NADP+ <=> Glycerone phosphate + NADPH + H+ (R00844, EC 1.1.1.94). Catalysed by glycerol-3-phosphate dehydrogenase (NAD(P)+): NQ527_06220.
sn-Glycerol 3-phosphate <=> Glycerol. ATP + Glycerol <=> ADP + sn-Glycerol 3-phosphate (R00847, EC 2.7.1.30). Catalysed by glycerol kinase: glpK (NQ527_05115).
Taurocholate <=> Cholic acid. Taurocholate + H2O <=> Cholic acid + Taurine (R02797, EC 3.5.1.24). Catalysed by choloylglycine hydrolase: bsh (NQ527_08770).
Glycocholate <=> Cholic acid. Glycocholate + H2O <=> Cholic acid + Glycine (R05835, EC 3.5.1.24). Catalysed by choloylglycine hydrolase: bsh.
CDP-diacylglycerol <=> Phosphatidylglycerophosphate. CDP-diacylglycerol + sn-Glycerol 3-phosphate <=> CMP + Phosphatidylglycerophosphate (R01801, EC 2.7.8.5). Catalysed by CDP-diacylglycerol---glycerol-3-phosphate 3-phosphatidyltransferase: pgsA (NQ527_07530).
Phosphatidylglycerophosphate <=> Phosphatidylglycerol. Phosphatidylglycerophosphate + H2O <=> Phosphatidylglycerol + Orthophosphate (R02029, EC 3.1.3.27). Catalysed by phosphatidylglycerophosphatase: NQ527_05910.
CDP-diacylglycerol + Phosphatidylglycerol <=> Cardiolipin. Phosphatidylglycerol + CDP-diacylglycerol <=> Cardiolipin + CMP (R02030, EC 2.7.8.41). Catalysed by cardiolipin synthase (CMP-forming): NQ527_02840.
Cardiolipin <=> Phosphatidylglycerol. 2 Phosphatidylglycerol <=> Cardiolipin + Glycerol (R07390, EC 2.7.8.-). Catalysed by cardiolipin synthase A/B: cls (NQ527_05125).
Cardiolipin <=> Phosphatidylglycerol. Phosphatidylglycerol + Phosphatidylethanolamine <=> Cardiolipin + Ethanolamine (R11062, EC 2.7.8.-). Catalysed by cardiolipin synthase C: NQ527_02820.
D-Glucose 6-phosphate <=> D-Glucose. ATP + D-Glucose <=> ADP + D-Glucose 6-phosphate (R00299, EC 2.7.1.2). Catalysed by glucokinase: NQ527_02670.
D-Glucose 6-phosphate <=> D-Fructose 6-phosphate (R00771, EC 5.3.1.9). Catalysed by glucose-6-phosphate isomerase: NQ527_00285.
Lactosylceramide <=> Glucosylceramide. Lactosylceramide + H2O <=> Glucosylceramide + D-Galactose (R03355, EC 3.2.1.23). Catalysed by beta-galactosidase: NQ527_01855, NQ527_01860, NQ527_03385.
ITP <=> IMP. ITP + H2O <=> IMP + Diphosphate (R00720, EC 3.6.1.66). Catalysed by XTP/dITP diphosphohydrolase: NQ527_10220.
Butanoylphosphate <=> Butanoyl-CoA. Butanoyl-CoA + Orthophosphate <=> CoA + Butanoylphosphate (R01174, EC 2.3.1.19). Catalysed by phosphate butyryltransferase: ptb (NQ527_07825).
O-Acetyl-L-homoserine <=> L-Homocysteine. O-Acetyl-L-homoserine + Hydrogen sulfide <=> L-Homocysteine + Acetate (R01287, EC 2.5.1.49). Catalysed by O-acetylhomoserine (thiol)-lyase: NQ527_08420, NQ527_10405.
Deoxycytidine <=> dCMP. dCMP + H2O <=> Deoxycytidine + Orthophosphate (R01664, EC 3.1.3.89). Catalysed by 5'-deoxynucleotidase: yfbR.
Butanoylphosphate <=> Butanoic acid. ATP + Butanoic acid <=> ADP + Butanoylphosphate (R01688, EC 2.7.2.7). Catalysed by butyrate kinase: buk (NQ527_07830).
(R)-S-Lactoylglutathione <=> (R)-Lactate. (R)-S-Lactoylglutathione + H2O <=> Glutathione + (R)-Lactate (R01736, EC 3.1.2.6). Catalysed by hydroxyacylglutathione hydrolase: NQ527_09070.
O-Acetyl-L-homoserine <=> L-Homoserine. Acetyl-CoA + L-Homoserine <=> CoA + O-Acetyl-L-homoserine (R01776, EC 2.3.1.31). Catalysed by homoserine O-succinyltransferase/O-acetyltransferase: metA.
O-Acetyl-L-homoserine <=> L-Homocysteine. O-Acetyl-L-homoserine + Thiosulfate + Thioredoxin + H+ <=> L-Homocysteine + Sulfite + Thioredoxin disulfide + Acetate (R02026). Catalysed by O-acetylhomoserine (thiol)-lyase: NQ527_08420, NQ527_10405.
Nicotinamide-beta-riboside <=> Nicotinamide. Nicotinamide-beta-riboside + Orthophosphate <=> Nicotinamide + alpha-D-Ribose 1-phosphate (R02294, EC 2.4.2.1). Catalysed by purine-nucleoside phosphorylase: NQ527_08465.
Nicotinamide D-ribonucleotide <=> NAD+. ATP + Nicotinamide D-ribonucleotide <=> Diphosphate + NAD+ (R00137, EC 2.7.7.18). Catalysed by nicotinate-nucleotide adenylyltransferase: nadD.
Deoxycytidine <=> Deoxyuridine. Deoxycytidine + H2O <=> Deoxyuridine + Ammonia (R02485, EC 3.5.4.5). Catalysed by cytidine deaminase: NQ527_06280.
Deoxyuridine <=> dUMP. dUMP + H2O <=> Deoxyuridine + Orthophosphate (R02102, EC 3.1.3.89). Catalysed by 5'-deoxynucleotidase: yfbR.
Deoxyuridine <=> Uracil. Deoxyuridine + Orthophosphate <=> Uracil + 2-Deoxy-D-ribose 1-phosphate (R02484, EC 2.4.2.2, 2.4.2.1). Catalysed by pyrimidine-nucleoside phosphorylase: NQ527_07165; purine-nucleoside phosphorylase: NQ527_08465.
beta-D-Fructose 6-phosphate <=> alpha-D-Glucose 6-phosphate. alpha-D-Glucose 6-phosphate <=> beta-D-Fructose 6-phosphate (R02740, EC 5.3.1.9). Catalysed by glucose-6-phosphate isomerase: NQ527_00285.
2-Deoxy-D-ribose 1-phosphate <=> 2-Deoxy-D-ribose 5-phosphate (R02749, EC 5.4.2.7). Catalysed by phosphopentomutase: NQ527_07170.
2-Deoxy-D-ribose 5-phosphate <=> D-Glyceraldehyde 3-phosphate. 2-Deoxy-D-ribose 5-phosphate <=> D-Glyceraldehyde 3-phosphate + Acetaldehyde (R01066, EC 4.1.2.4). Catalysed by deoxyribose-phosphate aldolase: deoC (NQ527_00545).
3-Oxoacyl-[acyl-carrier protein] <=> (3R)-3-Hydroxyacyl-[acyl-carrier protein]. (3R)-3-Hydroxyacyl-[acyl-carrier protein] + NADP+ <=> 3-Oxoacyl-[acyl-carrier protein] + NADPH + H+ (R02767, EC 1.1.1.100). Catalysed by 3-oxoacyl-[acyl-carrier protein] reductase: NQ527_01055, fabG, NQ527_10395.
(3R)-3-Hydroxyacyl-[acyl-carrier protein] <=> trans-2,3-Dehydroacyl-[acyl-carrier protein]. (3R)-3-Hydroxyacyl-[acyl-carrier protein] <=> trans-2,3-Dehydroacyl-[acyl-carrier protein] + H2O (R10208, EC 4.2.1.59). Catalysed by 3-hydroxyacyl-[acyl-carrier-protein] dehydratase: fabZ.
UDP-N-acetylmuramoyl-L-alanine <=> UDP-N-acetylmuramoyl-L-alanyl-D-glutamate. ATP + UDP-N-acetylmuramoyl-L-alanine + D-Glutamate <=> ADP + Orthophosphate + UDP-N-acetylmuramoyl-L-alanyl-D-glutamate (R02783, EC 6.3.2.9). Catalysed by UDP-N-acetylmuramoylalanine--D-glutamate ligase: murD (NQ527_08295).
UDP-N-acetylmuramoyl-L-alanyl-gamma-D-glutamyl-L-lysine <=> UDPMurNAc(oyl-L-Ala-D-gamma-Glu-L-Lys-D-Ala-D-Ala). ATP + UDP-N-acetylmuramoyl-L-alanyl-gamma-D-glutamyl-L-lysine + D-Alanyl-D-alanine <=> ADP + Orthophosphate + UDPMurNAc(oyl-L-Ala-D-gamma-Glu-L-Lys-D-Ala-D-Ala) (R04573, EC 6.3.2.10). Catalysed by UDP-N-acetylmuramoyl-tripeptide--D-alanyl-D-alanine ligase: NQ527_08395.
UDPMurNAc(oyl-L-Ala-D-gamma-Glu-L-Lys-D-Ala-D-Ala) <=> MurAc(oyl-L-Ala-D-gamma-Glu-L-Lys-D-Ala-D-Ala)-diphospho-undecaprenol. UDPMurNAc(oyl-L-Ala-D-gamma-Glu-L-Lys-D-Ala-D-Ala) + di-trans,poly-cis-Undecaprenyl phosphate <=> UMP + MurAc(oyl-L-Ala-D-gamma-Glu-L-Lys-D-Ala-D-Ala)-diphospho-undecaprenol (R05629, EC 2.7.8.13). Catalysed by phospho-N-acetylmuramoyl-pentapeptide-transferase: NQ527_00155.
MurAc(oyl-L-Ala-D-gamma-Glu-L-Lys-D-Ala-D-Ala)-diphospho-undecaprenol <=> Undecaprenyl-diphospho-N-acetylmuramoyl-(N-acetylglucosamine)-L-alanyl-gamma-D-glutamyl-L-lysyl-D-alanyl-D-alanine. MurAc(oyl-L-Ala-D-gamma-Glu-L-Lys-D-Ala-D-Ala)-diphospho-undecaprenol + UDP-N-acetyl-alpha-D-glucosamine <=> Undecaprenyl-diphospho-N-acetylmuramoyl-(N-acetylglucosamine)-L-alanyl-gamma-D-glutamyl-L-lysyl-D-alanyl-D-alanine + UDP (R05662, EC 2.4.1.227). Catalysed by UDP-N-acetylglucosamine--N-acetylmuramyl-(pentapeptide) pyrophosphoryl-undecaprenol N-acetylglucosamine transferase: NQ527_00265.
XTP <=> Xanthosine 5'-phosphate. XTP + H2O <=> Xanthosine 5'-phosphate + Diphosphate (R02720, EC 3.6.1.66). Catalysed by XTP/dITP diphosphohydrolase: NQ527_10220.
Pantetheine <=> Pantetheine 4'-phosphate. ATP + Pantetheine <=> ADP + Pantetheine 4'-phosphate (R02971, EC 2.7.1.33). Catalysed by type III pantothenate kinase: NQ527_00950.
UDP-N-acetylmuramoyl-L-alanine <=> UDP-N-acetylmuramate. ATP + UDP-N-acetylmuramate + L-Alanine <=> ADP + Orthophosphate + UDP-N-acetylmuramoyl-L-alanine (R03193, EC 6.3.2.8). Catalysed by UDP-N-acetylmuramate--alanine ligase: murC (NQ527_11520).
2-Carboxy-2,5-dihydro-5-oxofuran-2-acetate <=> 2-Oxo-2,3-dihydrofuran-5-acetate. 2-Carboxy-2,5-dihydro-5-oxofuran-2-acetate <=> 2-Oxo-2,3-dihydrofuran-5-acetate + CO2 (R03470, EC 4.1.1.44). Catalysed by 4-carboxymuconolactone decarboxylase: NQ527_02015.
Carbamate <=> Carbamoyl phosphate. ATP + Carbamate <=> ADP + Carbamoyl phosphate (R01395, EC 2.7.2.2, 6.3.5.5). Catalysed by carbamate kinase: NQ527_05750; carbamoyl-phosphate synthase large subunit: carB; carbamoyl-phosphate synthase small subunit: NQ527_09290.
D-Allose 6-phosphate <=> D-Allulose 6-phosphate (R09030, EC 5.3.1.6). Catalysed by ribose 5-phosphate isomerase B: rpiB.
Glutaminyl-tRNA <=> L-Glutamine. ATP + L-Glutamine + tRNA(Gln) <=> AMP + Diphosphate + Glutaminyl-tRNA (R03652, EC 6.1.1.18). Catalysed by glutaminyl-tRNA synthetase: NQ527_04410.
Glutaminyl-tRNA <=> L-Glutamyl-tRNA(Gln). Glutaminyl-tRNA + L-Glutamate + Orthophosphate + ADP <=> L-Glutamyl-tRNA(Gln) + L-Glutamine + ATP + H2O (R03905, EC 6.3.5.7). Catalysed by aspartyl-tRNA(Asn)/glutamyl-tRNA(Gln) amidotransferase subunit A: gatA (NQ527_09850); aspartyl-tRNA(Asn)/glutamyl-tRNA(Gln) amidotransferase subunit B: gatB (NQ527_09845); aspartyl-tRNA(Asn)/glutamyl-tRNA(Gln) amidotransferase subunit C: gatC (NQ527_09855).
2-Methylbut-2-enoyl-CoA <=> (S)-2-Methylbutanoyl-CoA. (S)-2-Methylbutanoyl-CoA + Acceptor <=> 2-Methylbut-2-enoyl-CoA + Reduced acceptor (R03172, EC 1.3.8.1). Catalysed by butyryl-CoA dehydrogenase: NQ527_07710.
L-Selenocystathionine <=> Selenohomocysteine. L-Selenocystathionine + H2O <=> Selenohomocysteine + Ammonia + Pyruvate (R04941, EC 4.4.1.13). Catalysed by cysteine-S-conjugate beta-lyase: NQ527_08000.
Selenohomocysteine <=> L-Selenomethionine. Selenohomocysteine + 5-Methyltetrahydropteroyltri-L-glutamate <=> L-Selenomethionine + Tetrahydropteroyltri-L-glutamate (R09365, EC 2.1.1.13). Catalysed by 5-methyltetrahydrofolate--homocysteine methyltransferase: NQ527_03535.
L-Selenomethionine <=> Selenomethionyl-tRNA(Met). ATP + L-Selenomethionine + tRNA(Met) <=> AMP + Diphosphate + Selenomethionyl-tRNA(Met) (R04773, EC 6.1.1.10). Catalysed by methionyl-tRNA synthetase: metG (NQ527_00570).
(S)-2-Aminobutanoate <=> 2-Oxobutanoate. (S)-2-Aminobutanoate + 2-Oxoglutarate <=> 2-Oxobutanoate + L-Glutamate (R10991, EC 2.6.1.42). Catalysed by branched-chain amino acid aminotransferase: NQ527_04115, NQ527_08695.
Acyl-[acyl-carrier protein] <=> Acyl phosphate. Acyl-[acyl-carrier protein] + Orthophosphate <=> Acyl phosphate + Acyl-carrier protein (R12240, EC 2.3.1.274). Catalysed by phosphate acyltransferase: plsX (NQ527_06940).
Acyl-[acyl-carrier protein] + Malonyl-[acyl-carrier protein] <=> 3-Oxoacyl-[acyl-carrier protein] + CO2 + Acyl-carrier protein (R02768, EC 2.3.1.179). Catalysed by 3-oxoacyl-[acyl-carrier-protein] synthase II: fabF.

Other genes on the map
atpE (NQ527_11585): ATP synthase F0 subunit C [K02110]
atpA (NQ527_11570): F0F1 ATP synthase subunit alpha [K02111; EC 7.1.2.2, 7.2.2.1]
atpD (NQ527_11560): F0F1 ATP synthase subunit beta [K02112; EC 7.1.2.2, 7.2.2.1]
atpG (NQ527_11565): ATP synthase F1 subunit gamma [K02115]
NQ527_07025: penicillin-binding transpeptidase domain-containing protein [K05364]
NQ527_09645: D-alanyl-D-alanine carboxypeptidase [K07258; EC 3.4.16.4]

Modules complete in this genome
Lysine biosynthesis, DAP dehydrogenase pathway, aspartate => lysine (M00526)
Lysine biosynthesis, DAP aminotransferase pathway, aspartate => lysine (M00527)
Valine/isoleucine biosynthesis, pyruvate => valine / 2-oxobutanoate => isoleucine (M00019)
Cysteine biosynthesis, serine => cysteine (M00021)
Tryptophan biosynthesis, chorismate => tryptophan (M00023)
Ornithine biosynthesis, glutamate => ornithine (M00028)
De novo pyrimidine biosynthesis, glutamine (+ PRPP) => UMP (M00051)
C1-unit interconversion, prokaryotes (M00140)
Glycolysis, core module involving three-carbon compounds (M00002)
PRPP biosynthesis, ribose-5P => PRPP (M00005)
Glycolysis (Embden-Meyerhof pathway), glucose => pyruvate (M00001)
Proline biosynthesis, glutamate => proline (M00015)
UDP-Gal biosynthesis, Gal => UDP-Gal (M00554)
Isoleucine biosynthesis, threonine => 2-oxobutanoate => isoleucine (M00570)
Phosphate acetyltransferase-acetate kinase pathway, acetyl-CoA => acetate (M00579)
Leucine biosynthesis, 2-oxoisovalerate => 2-oxoisocaproate (M00432)
Fatty acid biosynthesis, elongation (M00083)
Arginine biosynthesis, ornithine => arginine (M00844)
Glycogen degradation, glycogen => glucose-6P (M00855)
dTDP-L-Rha biosynthesis, Glc-1P => dTDP-L-Rha (M00793)
Glycogen biosynthesis, glucose-1P => glycogen/starch (M00854)
UDP-GlcNAc biosynthesis, prokaryotes, Fru-6P => UDP-GlcNAc (M00909)
Pyridoxal phosphate biosynthesis, R5P + glyceraldehyde-3P + glutamine => pyridoxal-P (M00916)
Thiamine salvage pathway, HMP/HET => TMP (M00899)
UDP-MurNAc biosynthesis, Fru-6P => UDP-MurNAc (M00995)
PreQ1 biosynthesis, GTP => 7-Aminomethyl-7-deazaguanine (M00988)
UDP-Galf biosynthesis, UDP-Glc => UDP-Galf (M01004)

Related pathways
Glycolysis / Gluconeogenesis; Citrate cycle (TCA cycle); Pentose phosphate pathway; Pentose and glucuronate interconversions; Fructose and mannose metabolism; Galactose metabolism; Fatty acid biosynthesis; Fatty acid degradation; Secondary bile acid biosynthesis; Oxidative phosphorylation; Arginine biosynthesis; Purine metabolism; Pyrimidine metabolism; Alanine, aspartate and glutamate metabolism; Glycine, serine and threonine metabolism; Monobactam biosynthesis; Cysteine and methionine metabolism; Valine, leucine and isoleucine degradation; Valine, leucine and isoleucine biosynthesis; Lysine biosynthesis; Arginine and proline metabolism; Carbapenem biosynthesis; Histidine metabolism; Tyrosine metabolism; Phenylalanine metabolism; Benzoate degradation; Phenylalanine, tyrosine and tryptophan biosynthesis; Novobiocin biosynthesis; beta-Alanine metabolism; Taurine and hypotaurine metabolism; Selenocompound metabolism; D-Amino acid metabolism; Glutathione metabolism; Starch and sucrose metabolism; Other glycan degradation; Amino sugar and nucleotide sugar metabolism; Streptomycin biosynthesis; Polyketide sugar unit biosynthesis; Acarbose and validamycin biosynthesis; O-Antigen nucleotide sugar biosynthesis; Exopolysaccharide biosynthesis; Peptidoglycan biosynthesis; Teichoic acid biosynthesis; Glycerolipid metabolism; Glycerophospholipid metabolism; Pyruvate metabolism; Glyoxylate and dicarboxylate metabolism; Propanoate metabolism; Butanoate metabolism; C5-Branched dibasic acid metabolism; One carbon pool by folate; Methane metabolism; Carbon fixation by Calvin cycle; Other carbon fixation pathways; Thiamine metabolism; Riboflavin metabolism; Vitamin B6 metabolism; Nicotinate and nicotinamide metabolism; Pantothenate and CoA biosynthesis; Biotin metabolism; Folate biosynthesis; Terpenoid backbone biosynthesis; Nitrogen metabolism; Sulfur metabolism
